Fructose and mannose metabolism in Bacteroides fragilis YCH46
Subsystem of KBase model GCF_000009925.1, a genome-scale metabolic model of Bacteroides fragilis YCH46. It holds 8 reactions and 9 genes.
The model file names no subsystems; reactions are grouped by the subsystem or pathway that their identifiers have in BiGG, VMH, KEGG or MetaCyc, so a group may be only a fragment of its pathway.

reaction | equation | compartment | EC | gene rule | PMID
D-Fructose 1-phosphate D-glyceraldehyde-3-phosphate-lyase | D-fructose-1-phosphate <=> Glycerone-phosphate + D-Glyceraldehyde | cytosol | 4.1.2.13 | BF3299 | -
L-Fuculose-1-phosphate lactaldehyde-lyase | L-Fuculose1-phosphate <=> Glycerone-phosphate + L-Lactaldehyde | cytosol | 4.1.2.17 | BF0255 | -
GDP-L-fucose:NADP+ 4-oxidoreductase (3,5-epimerizing) | NADP + GDP-L-fucose <=> NADPH + H+ + GDP-4-dehydro-D-rhamnose | cytosol | 1.1.1.271 | BF1822 | -
L-fucose aldose-ketose-isomerase | L-Fucose <=> L-Fuculose | cytosol | 5.3.1.25, 5.3.1.3 | BF0253 | -
ATP:L-fuculose 1-phosphotransferase | ATP + L-Fuculose <=> ADP + H+ + L-Fuculose1-phosphate | cytosol | 2.7.1.51 | BF0256 | -
D-Mannose 6-phosphate 1,6-phosphomutase | D-mannose-6-phosphate <=> D-Mannose1-phosphate | cytosol | 5.4.2.8 | BF3898 | -
GDP:D-mannose-1-phosphate guanylyltransferase | GDP + D-Mannose1-phosphate <=> Phosphate + GDP-mannose | cytosol | 2.7.7.22 | BF2935 and BF4322 | -
GDP-mannose 4,6-hydro-lyase (GDP-4-dehydro-6-deoxy-D-mannose-forming) | GDP-mannose => H2O + GDP-4-dehydro-D-rhamnose | cytosol | 4.2.1.47 | BF1823 | -

Genes: BF1823, BF0256, BF0255, BF3299, BF2935, BF4322, BF1822, BF0253, BF3898